One subsystem of Generated by homology with MetaCyc database (JunGeng/Microbiota-D3), a genome-scale metabolic model of Blautia obeum ATCC 29174: 4 reactions and 3 genes.

1. dTDP kinase, EC 2.7.4.6
   ATP + dTDP => ADP + dTTP  (system)
   Genes: WP_005428547.1
   Rhea 27683; KEGG R02093

2. deoxycytidylate deaminase;dCMP deaminase, EC 3.5.4.12
   dCMP + H+ + H2O => ammonium + dUMP  (system)
   Genes: NQ503_RS12365 [WP_022388580.1]
   Rhea 22925; KEGG R01663

3. dTMP synthase;thymidylate synthase;5,10-methylenetetrahydrofolate:dUMP C-methyltransferase, EC 2.1.1.45
   dUMP + (-)CH2H4folate => DIHYDROFOLATE-GLU-N + dTMP  (system)
   Genes: thyA [WP_005427259.1]
   Rhea 12105; KEGG R02101

4. dCDP kinase, EC 2.7.4.6
   ATP + dCDP => ADP + dCTP  (system)
   Genes: WP_005428547.1
   Rhea 27679; KEGG R02326

Genes: WP_005428547.1, NQ503_RS12365, thyA

Subsystem: pyrimidine deoxyribonucleotides biosynthesis from CTP